# Butanoate metabolism - Clostridium tetani E88
KEGG pathway ctc00650
Organism: Clostridium tetani E88 (Prokaryotes > Bacteria > Clostridia > Clostridium)
Genes are placed on KEGG's reference pathway by orthology. The organism may not use every step.
Class: Metabolism > Carbohydrate metabolism

Reactions
Acetyl-CoA <=> Acetoacetyl-CoA. 2 Acetyl-CoA <=> CoA + Acetoacetyl-CoA (R00238, EC 2.3.1.9). Catalysed by acetyl-CoA C-acetyltransferase: CTC_00312.
Pyruvate => Acetyl-CoA. 2 Reduced ferredoxin + Acetyl-CoA + CO2 + 2 H+ <=> 2 Oxidized ferredoxin + Pyruvate + CoA (R01196, EC 1.2.7.1). Catalysed by pyruvate ferredoxin oxidoreductase alpha subunit: porA (CTC_02526); pyruvate ferredoxin oxidoreductase beta subunit: porB (CTC_02525); pyruvate ferredoxin oxidoreductase delta subunit: porD (CTC_02527); pyruvate ferredoxin oxidoreductase gamma subunit: porC (CTC_02528); pyruvate-ferredoxin/flavodoxin oxidoreductase: CTC_01159, CTC_01741.
Butanal => Butanoyl-CoA. Butanal + CoA + NAD+ <=> Butanoyl-CoA + NADH + H+ (R01172, EC 1.2.1.10). Catalysed by acetaldehyde dehydrogenase (acetylating): CTC_01441, eutE (CTC_02172); acetaldehyde dehydrogenase / alcohol dehydrogenase: CTC_01366.
Butanoyl-CoA <=> Butanoylphosphate. Butanoyl-CoA + Orthophosphate <=> CoA + Butanoylphosphate (R01174, EC 2.3.1.19). Catalysed by phosphate butyryltransferase: CTC_02546.
Butanoyl-CoA => Crotonoyl-CoA. Butanoyl-CoA + FAD <=> FADH2 + Crotonoyl-CoA (R01175, EC 1.3.8.1). Catalysed by butyryl-CoA dehydrogenase: CTC_01387, CTC_00710, CTC_02426, CTC_00477, CTC_02081.
Butanoic acid <=> Butanoylphosphate. ATP + Butanoic acid <=> ADP + Butanoylphosphate (R01688, EC 2.7.2.7). Catalysed by butyrate kinase: CTC_02545.
Crotonoyl-CoA <=> (S)-3-Hydroxybutanoyl-CoA. (S)-3-Hydroxybutanoyl-CoA <=> Crotonoyl-CoA + H2O (R03026, EC 4.2.1.150). Catalysed by short-chain-enoyl-CoA hydratase: CTC_02427, CTC_00479.
(S)-3-Hydroxybutanoyl-CoA <=> Acetoacetyl-CoA. (S)-3-Hydroxybutanoyl-CoA + NADP+ <=> Acetoacetyl-CoA + NADPH + H+ (R01976, EC 1.1.1.157). Catalysed by 3-hydroxybutyryl-CoA dehydrogenase: CTC_02423.
(R)-3-Hydroxybutanoyl-CoA <=> Crotonoyl-CoA. (R)-3-Hydroxybutanoyl-CoA <=> Crotonoyl-CoA + H2O (R03027, EC 4.2.1.55). Catalysed by 3-hydroxybutyryl-CoA dehydratase: maoC (CTC_00706).
Butanal <=> 1-Butanol. Butanal + NADH + H+ <=> 1-Butanol + NAD+ (R03544, EC 1.1.1.-). Catalysed by butanol dehydrogenase: CTC_00408.
Butanal <=> 1-Butanol. Butanal + NADPH + H+ <=> 1-Butanol + NADP+ (R03545, EC 1.1.1.-). Catalysed by butanol dehydrogenase: CTC_00408.
4-Hydroxybutanoic acid <=> 4-Hydroxybutyryl-CoA. 4-Hydroxybutanoic acid + Acetyl-CoA <=> 4-Hydroxybutyryl-CoA + Acetate (R05336, EC 2.8.3.-). Catalysed by 4-hydroxybutyrate CoA-transferase: CTC_00482.
